Path2Models BMID000000140353: Aminoacyl-tRNA biosynthesis
Organism: Lactobacillus casei (strain BL23)
26 reactions and 52 genes.
The model assigns no subsystems; reactions are grouped by the KEGG pathway of their KEGG reaction, so a group may be only a fragment of its pathway. Arrows are two-way because the pipeline did not curate directions.

reaction | equation | compartment | EC | gene rule | PMID
selenophosphate:L-seryl-tRNASec selenium transferase | H(+) + phosphate + L-selenocysteinyl-tRNA(Sec) <=> selenophosphate + L-seryl-tRNA(Sec) | intracellular | 2.9.1.1 | LCABL_28920 or MetaCyc_GCHL_2856_MONOMER | -
L-serine:tRNASec ligase (AMP-forming) | H(+) + ATP + L-serine + tRNA(Sec) <=> diphosphate(3-) + AMP + L-seryl-tRNA(Sec) | intracellular | 6.1.1.11 | LCABL_20590 or MetaCyc_GCHL_2032_MONOMER | -
L-Isoleucine:tRNA(Ile) ligase (AMP-forming) | H(+) + diphosphate(3-) + AMP + L-isoleucyl-tRNA(Ile) <=> L-isoleucine zwitterion + ATP + tRNA(Ile) | intracellular | 6.1.1.5 | LCABL_15110 or MetaCyc_GCHL_1488_MONOMER | -
L-Asparagine:tRNA(Asn) ligase (AMP-forming) | H(+) + diphosphate(3-) + AMP + Asn-tRNA(Asn) <=> L-asparagine zwitterion + ATP + tRNA(Asn) | intracellular | 6.1.1.22 | LCABL_17070 or MetaCyc_GCHL_1684_MONOMER | -
L-Histidine:tRNA(His) ligase (AMP-forming) | H(+) + diphosphate(3-) + AMP + L-histidyl-tRNA(His) <=> L-histidine zwitterion + ATP + tRNA(His) | intracellular | 6.1.1.21 | LCABL_17430 or MetaCyc_GCHL_1720_MONOMER | -
L-Phenylalanine:tRNA(Ala) ligase (AMP-forming) | H(+) + diphosphate(3-) + AMP + L-phenylalanyl-tRNA(Phe) <=> ATP + tRNA(Phe) + L-phenylalanine | intracellular | 6.1.1.20 | LCABL_18900 or LCABL_18910 or MetaCyc_GCHL_1867_MONOMER or MetaCyc_GCHL_1868_MONOMER or MetaCyc_GCHL_1909_MONOMER | -
L-Arginine:tRNA(Arg) ligase (AMP-forming) | 2 H(+) + diphosphate(3-) + AMP + Arg-tRNA(Arg) <=> ATP + L-argininium(1+) + tRNA(Arg) | intracellular | 6.1.1.19 | LCABL_19480 or MetaCyc_GCHL_1924_MONOMER | -
L-Cysteine:tRNA(Cys) ligase (AMP-forming) | H(+) + ATP + L-cysteine zwitterion + tRNA(Cys) <=> diphosphate(3-) + AMP + L-cysteinyl-tRNA(Cys) | intracellular | 6.1.1.16 | LCABL_24880 or MetaCyc_GCHL_2457_MONOMER | -
glycine:tRNA(Gly) ligase (AMP-forming) | H(+) + diphosphate(3-) + AMP + glycyl-tRNA(Gly) <=> glycine + ATP + tRNA(Gly) | intracellular | 6.1.1.14 | LCABL_17260 or LCABL_17270 or MetaCyc_GCHL_1703_MONOMER or MetaCyc_GCHL_1704_MONOMER | -
L-Aspartate:tRNA(Asp) ligase (AMP-forming) | ATP + L-aspartate(1-) + tRNA(Asp) <=> diphosphate(3-) + AMP + L-aspartyl-tRNA(Asn) | intracellular | 6.1.1.12, 6.1.1.23 | LCABL_17420 or MetaCyc_GCHL_1719_MONOMER | -
Asp-tRNA(Asn):L-glutamine amido-ligase (ADP-forming) | H2O + ATP + L-glutamine zwitterion + L-aspartyl-tRNA(Asn) <=> 2 H(+) + ADP + L-glutamate + Asn-tRNA(Asn) + phosphate | intracellular | 6.3.5.6 | LCABL_12220 or LCABL_12230 or LCABL_12240 | -
Glu-tRNA(Gln):L-glutamine amido-ligase(ADP-forming) | H2O + ATP + L-glutamine zwitterion + L-glutamyl-tRNA(Glu) <=> 2 H(+) + ADP + L-glutamate + Gln-tRNA(Gln) + phosphate | intracellular | 6.3.5.7 | LCABL_12220 or LCABL_12230 or LCABL_12240 or MetaCyc_GCHL_1203_MONOMER or MetaCyc_GCHL_1204_MONOMER | -
L-Glutamine:tRNA(Gln) ligase (AMP-forming) | H(+) + diphosphate(3-) + AMP + Gln-tRNA(Gln) <=> ATP + L-glutamine zwitterion + tRNA(Gln) | intracellular | 6.1.1.18 | - | -
L-Glutamate:tRNA(Gln) ligase (AMP-forming) | H(+) + ATP + tRNA(Gln) + L-glutamate <=> diphosphate(3-) + AMP + L-glutamyl-tRNA(Glu) | intracellular | 6.1.1.24 | LCABL_24920 or MetaCyc_GCHL_2461_MONOMER | -
L-glutamate:tRNA(Glu) ligase (AMP-forming) | ATP + L-glutamate + tRNA(Glu) <=> diphosphate(3-) + AMP + L-glutamyl-tRNA(Glu) | intracellular | 6.1.1.17, 6.1.1.24 | LCABL_24920 or MetaCyc_GCHL_2461_MONOMER | -
L-Serine:tRNA(Ser) ligase (AMP-forming) | H(+) + diphosphate(3-) + AMP + L-seryl-tRNA(Ser) <=> ATP + L-serine + tRNA(Ser) | intracellular | 6.1.1.11 | LCABL_20590 or MetaCyc_GCHL_2032_MONOMER | -
L-Methionine:tRNAMet ligase (AMP-forming) | H(+) + diphosphate(3-) + AMP + Met-tRNA(Met) <=> ATP + L-methionine zwitterion + tRNA(Met) | intracellular | 6.1.1.10 | LCABL_27690 or MetaCyc_GCHL_2734_MONOMER | -
L-Valine:tRNAVal ligase (AMP-forming) | H(+) + diphosphate(3-) + AMP + L-valyl-tRNA(Val) <=> L-valine zwitterion + ATP + tRNA(Val) | intracellular | 6.1.1.9 | LCABL_14810 or MetaCyc_GCHL_1458_MONOMER | -
L-Alanine:tRNA(Ala) ligase (AMP-forming) | H(+) + diphosphate(3-) + AMP + Ala-tRNA(Ala) <=> ATP + L-alanine zwitterion + tRNA(Ala) | intracellular | 6.1.1.7 | LCABL_08460 or MetaCyc_GCHL_830_MONOMER | -
L-Lysine:tRNALys ligase (AMP-forming) | H(+) + ATP + L-lysinium(1+) + MNXM95609 <=> diphosphate(3-) + AMP + L-lysyl-tRNA(Lys) | intracellular | 6.1.1.6 | LCABL_26990 or MetaCyc_GCHL_2418_MONOMER or MetaCyc_GCHL_2664_MONOMER | -
L-Leucine:tRNA(Leu) ligase (AMP-forming) | H(+) + diphosphate(3-) + AMP + Leu-tRNA(Leu) <=> L-leucine zwitterion + ATP + tRNA(Leu) | intracellular | 6.1.1.4 | LCABL_09490 or MetaCyc_GCHL_930_MONOMER | -
L-Threonine:tRNA(Thr) ligase (AMP-forming) | H(+) + diphosphate(3-) + AMP + L-threonyl-tRNA(Thr) <=> L-threonine zwitterion + ATP + tRNA(Thr) | intracellular | 6.1.1.3 | LCABL_19210 or MetaCyc_GCHL_1898_MONOMER | -
L-Tryptophan -tRNA(Trp) ligase (AMP-forming) | H(+) + diphosphate(3-) + AMP + L-tryptophyl-tRNA(Trp) <=> ATP + tRNA(Trp) + L-tryptophan zwitterion | intracellular | 6.1.1.2 | LCABL_27900 or MetaCyc_GCHL_2755_MONOMER | -
L-Tyrosine:tRNA(Tyr) ligase (AMP-forming) | H(+) + diphosphate(3-) + AMP + L-tyrosyl-tRNA(Tyr) <=> ATP + L-tyrosine zwitterion + tRNA(Tyr) | intracellular | 6.1.1.1 | LCABL_21970 or MetaCyc_GCHL_2168_MONOMER | -
L-proline:tRNA(Pro) ligase (AMP-forming) | H(+) + diphosphate(3-) + AMP + L-prolyl-tRNA(Pro) <=> L-proline + ATP + tRNA(Pro) | intracellular | 6.1.1.15 | LCABL_17920 or MetaCyc_GCHL_1769_MONOMER | -
10-Formyltetrahydrofolate:L-methionyl-tRNA N-formyltransferase | (6S)-5,6,7,8-tetrahydrofolate + N-formylmethionyl-tRNA(fMet) <=> 10-formyltetrahydrofolate(2-) + Met-tRNA(Met) | intracellular | 2.1.2.9 | LCABL_18400 | -

Genes: LCABL_28920, MetaCyc_GCHL_2856_MONOMER, LCABL_18400, LCABL_15110, MetaCyc_GCHL_1488_MONOMER, LCABL_17070, MetaCyc_GCHL_1684_MONOMER, LCABL_17430, MetaCyc_GCHL_1720_MONOMER, LCABL_18900, LCABL_18910, MetaCyc_GCHL_1867_MONOMER, MetaCyc_GCHL_1868_MONOMER, MetaCyc_GCHL_1909_MONOMER, LCABL_19480, MetaCyc_GCHL_1924_MONOMER, LCABL_24880, MetaCyc_GCHL_2457_MONOMER, LCABL_17260, LCABL_17270, MetaCyc_GCHL_1703_MONOMER, MetaCyc_GCHL_1704_MONOMER, LCABL_17420, MetaCyc_GCHL_1719_MONOMER, LCABL_20590, MetaCyc_GCHL_2032_MONOMER, LCABL_27690, MetaCyc_GCHL_2734_MONOMER, LCABL_14810, MetaCyc_GCHL_1458_MONOMER, LCABL_08460, MetaCyc_GCHL_830_MONOMER, LCABL_26990, MetaCyc_GCHL_2418_MONOMER, MetaCyc_GCHL_2664_MONOMER, LCABL_09490, MetaCyc_GCHL_930_MONOMER, LCABL_19210, MetaCyc_GCHL_1898_MONOMER, LCABL_27900, MetaCyc_GCHL_2755_MONOMER, LCABL_21970, MetaCyc_GCHL_2168_MONOMER, LCABL_17920, MetaCyc_GCHL_1769_MONOMER, LCABL_12220, LCABL_12230, LCABL_12240, MetaCyc_GCHL_1203_MONOMER, MetaCyc_GCHL_1204_MONOMER, LCABL_24920, MetaCyc_GCHL_2461_MONOMER